D-Alanine metabolism in Edwardsiella ictaluri (strain 93-146)
Subsystem of Path2Models BMID000000140238, a genome-scale metabolic model of Edwardsiella ictaluri (strain 93-146). It holds 2 reactions and 5 genes.
The model assigns no subsystems; reactions are grouped by the KEGG pathway of their KEGG reaction, so a group may be only a fragment of its pathway. Arrows are two-way because the pipeline did not curate directions.

reaction | equation | compartment | EC | gene rule | PMID
MNXR614_i: D-alanine:D-alanine ligase (ADP-forming) | H(+) + D-alanyl-D-alanine + ADP + phosphate <=> 2 D-alanine zwitterion + ATP | intracellular | 6.3.2.4 | NT01EI_0738 or NT01EI_3744 or MetaCyc_GCMY_732_MONOMER | -
MNXR626_i: alanine racemase | D-alanine zwitterion <=> L-alanine zwitterion | intracellular | 5.1.1.1 | NT01EI_0245 or MetaCyc_GCMY_244_MONOMER | -